One subsystem of R_gnavus (DriesClose/Validation-PaRMMoSaHN), a genome-scale metabolic model of an organism or community that the file does not name: 6 reactions and 2 genes.

1. Lactose galactohydrolase, EC 3.2.1.108
   H2O + LACT → D-Glucose + Galactose  (cytosol)
   Genes: BPNJPA_01150 and BPNJPA_08375

2. Lactose galactohydrolase, EC 3.2.1.108
   H2O + beta-Lactose → beta-D-Glucose + beta D-Galactose  (cytosol)
   Genes: BPNJPA_08375

3. Lactose galactohydrolase, EC 3.2.1.108
   H2O + LACT → Galactose + ALPHA-D-GLUCOSE  (cytosol)
   Genes: BPNJPA_01150 and BPNJPA_08375

4. Lactose galactohydrolase, EC 3.2.1.108
   H2O + LACT → beta D-Galactose + ALPHA-D-GLUCOSE  (cytosol)
   Genes: BPNJPA_08375

5. Lactase, EC 3.2.1.108
   H2O + LACT → beta-D-Glucose + beta D-Galactose  (cytosol)
   Genes: BPNJPA_08375

6. Lactose galactohydrolase, EC 3.2.1.108
   H2O + beta-Lactose → D-Glucose + Galactose  (cytosol)
   Genes: BPNJPA_08375

Genes: BPNJPA_01150, BPNJPA_08375

Subsystem: lactose degradation III